One carbon pool by folate in Synechocystis sp. PCC 6803
Subsystem of Path2Models BMID000000142211, a genome-scale metabolic model of Synechocystis sp. PCC 6803. It holds 22 reactions and 21 genes.
The model assigns no subsystems; reactions are grouped by the KEGG pathway of their KEGG reaction, so a group may be only a fragment of its pathway. Arrows are two-way because the pipeline did not curate directions.

1. 5,10-methylenetetrahydrofolate,NADPH:dUMP C-methyltransferase, EC 2.1.1.148
   H(+) + (6R)-5,10-methylenetetrahydrofolate + dUMP + NADPH <-> dTMP + NADP(+) + (6S)-5,6,7,8-tetrahydrofolate  (intracellular)
   Genes: SYNGTS_0498 or MetaCyc_GJOT_504_MONOMER

2. 5,10-Methylenetetrahydrofolate:dUMP C-methyltransferase, EC 2.1.1.45
   (6R)-5,10-methylenetetrahydrofolate + dUMP <-> dTMP + dihydrofolate(2-)  (intracellular)

3. 5,6,7,8-tetrahydrofolate:NADP+ oxidoreductase, EC 1.5.1.3
   H(+) + dihydrofolate(2-) + NADPH <-> NADP(+) + (6S)-5,6,7,8-tetrahydrofolate  (intracellular)
   Genes: MetaCyc_GJOT_1168_MONOMER

4. 5-methyltetrahydrofolate:NADP+ oxidoreductase, EC 1.5.1.20, 1.7.99.5
   H(+) + (6R)-5,10-methylenetetrahydrofolate + NADPH <-> 5-methyltetrahydrofolate(2-) + NADP(+)  (intracellular)
   Genes: SYNGTS_1147

5. 5-Methyltetrahydrofolate:L-homocysteine S-methyltransferase, EC 2.1.1.13, 2.1.1.14
   L-methionine zwitterion + (6S)-5,6,7,8-tetrahydrofolate <-> homocysteine zwitterion + 5-methyltetrahydrofolate(2-)  (intracellular)
   Genes: SYNGTS_2475 or MetaCyc_GJOT_2517_MONOMER

6. 5-methyltetrahydrofolate:NAD+ oxidoreductase, EC 1.5.1.20
   H(+) + NADH(2-) + (6R)-5,10-methylenetetrahydrofolate <-> 5-methyltetrahydrofolate(2-) + NAD(+)  (intracellular)
   Genes: SYNGTS_1147 or MetaCyc_GJOT_1161_MONOMER

7. 5-methyltetrahydrofolate:ferredoxin oxidoreductase, EC 1.5.7.1
   2 H(+) + 2 reduced ferredoxin + (6R)-5,10-methylenetetrahydrofolate <-> 2 oxidized ferredoxin + 5-methyltetrahydrofolate(2-)  (intracellular)
   Genes: SYNGTS_1147

8. Trimethylsulfonium:tetrahydrofolate N-methyltransferase, EC 2.1.1.19
   H(+) + 5-methyltetrahydrofolate(2-) + dimethyl sulfide <-> trimethylsulfonium + (6S)-5,6,7,8-tetrahydrofolate  (intracellular)

9. 10-Formyltetrahydrofolate:5'-phosphoribosylglycinamide formyltransferase, EC 2.1.2.2
   H(+) + N(2)-formyl-N(1)-(5-phospho-D-ribosyl)glycinamide(2-) + (6S)-5,6,7,8-tetrahydrofolate <-> 10-formyltetrahydrofolate(2-) + N(1)-(5-phospho-D-ribosyl)glycinamide(1-)  (intracellular)
   Genes: SYNGTS_1227 or SYNGTS_2349 or SYNGTS_3155 or MetaCyc_GJOT_2390_MONOMER

10. 10-Formyltetrahydrofolate:5'-phosphoribosyl-5-amino-4-imidazolecarboxamide formyltransferase, EC 2.1.2.3
   10-formyltetrahydrofolate(2-) + 5-amino-1-(5-phospho-D-ribosyl)imidazole-4-carboxamide(2-) <-> 5-formamido-1-(5-phospho-D-ribosyl)imidazole-4-carboxamide(2-) + (6S)-5,6,7,8-tetrahydrofolate  (intracellular)
   Genes: SYNGTS_3155 or SYNGTS_1227 or SYNGTS_2349 or MetaCyc_GJOT_3212_MONOMER

11. 5,10-Methylenetetrahydrofolate:glycine hydroxymethyltransferase, EC 2.1.2.1
   (6R)-5,10-methylenetetrahydrofolate + H2O + glycine <-> L-serine + (6S)-5,6,7,8-tetrahydrofolate  (intracellular)
   Genes: SYNGTS_0549 or SYNGTS_2095 or MetaCyc_GJOT_555_MONOMER

12. S-aminomethyldihydrolipoylprotein:(6S)-tetrahydrofolate aminomethyltransferase (ammonia-forming), EC 2.1.2.10
   NH4(+) + dihydrolipoylprotein + (6R)-5,10-methylenetetrahydrofolate <-> (6S)-5,6,7,8-tetrahydrofolate + S(8)-aminomethyldihydrolipoylprotein  (intracellular)
   Genes: SYNGTS_2095 or SYNGTS_0549

13. 10-Formyltetrahydrofolate amidohydrolase, EC 3.5.1.10
   H2O + 10-formyltetrahydrofolate(2-) <-> H(+) + formate + (6S)-5,6,7,8-tetrahydrofolate  (intracellular)
   Genes: SYNGTS_2306 or MetaCyc_GJOT_2346_MONOMER

14. Formate:tetrahydrofolate ligase (ADP-forming), EC 3.5.4.9, 6.3.4.3
   ATP + formate + (6S)-5,6,7,8-tetrahydrofolate <-> 10-formyltetrahydrofolate(2-) + ADP + phosphate  (intracellular)
   Genes: SYNGTS_1227 or SYNGTS_2349 or SYNGTS_3155 or MetaCyc_GJOT_2208_MONOMER

15. 5,10-Methenyltetrahydrofolate 5-hydrolase (decyclizing), EC 3.5.4.9, 6.3.4.3
   H2O + (6R)-5,10-methenyltetrahydrofolate <-> H(+) + 10-formyltetrahydrofolate(2-)  (intracellular)
   Genes: SYNGTS_2175 or MetaCyc_GJOT_2208_MONOMER

16. 10-Formyltetrahydrofolate:L-methionyl-tRNA N-formyltransferase, EC 2.1.2.9
   (6S)-5,6,7,8-tetrahydrofolate + N-formylmethionyl-tRNA(fMet) <-> 10-formyltetrahydrofolate(2-) + Met-tRNA(Met)  (intracellular)
   Genes: SYNGTS_2338

17. R04326, EC 2.1.2.2
   H2O + N(1)-(5-phospho-D-ribosyl)glycinamide(1-) + (6R)-5,10-methenyltetrahydrofolate <-> 2 H(+) + N(2)-formyl-N(1)-(5-phospho-D-ribosyl)glycinamide(2-) + (6S)-5,6,7,8-tetrahydrofolate  (intracellular)
   Genes: SYNGTS_1227 or SYNGTS_2349

18. 5,10-Methylenetetrahydrofolate:D-alanine 2-hydroxymethyltransferase, EC 2.1.2.7
   D-alanine zwitterion + (6R)-5,10-methylenetetrahydrofolate + H2O <-> 2-methylserine zwitterion + (6S)-5,6,7,8-tetrahydrofolate  (intracellular)
   Genes: SYNGTS_0549 or SYNGTS_2095

19. 5,10-methylenetetrahydrofolate:NAD+ oxidoreductase, EC 1.5.1.15, 1.5.1.5
   (6R)-5,10-methylenetetrahydrofolate + NAD(+) <-> NADH(2-) + (6R)-5,10-methenyltetrahydrofolate  (intracellular)
   Genes: SYNGTS_2175 or MetaCyc_GJOT_2208_MONOMER

20. 5,10-methylenetetrahydrofolate:NADP+ oxidoreductase, EC 1.5.1.5
   (6R)-5,10-methylenetetrahydrofolate + NADP(+) <-> (6R)-5,10-methenyltetrahydrofolate + NADPH  (intracellular)
   Genes: SYNGTS_2175 or MetaCyc_GJOT_2208_MONOMER

21. 5-Formyltetrahydrofolate cyclo-ligase (ADP-forming), EC 6.3.3.2
   H(+) + ATP + 5-Formyltetrahydrofolate <-> H(+) + (6R)-5,10-methenyltetrahydrofolate + ADP + phosphate  (intracellular)
   Genes: SYNGTS_0483

22. S-Aminomethyldihydrolipoylprotein:(6S)-tetrahydrofolate aminomethyltransferase (ammonia-forming), EC 2.1.2.10
   H2O + (6R)-5,10-methenyltetrahydrofolate <-> H(+) + 5-Formyltetrahydrofolate  (intracellular)
   Genes: SYNGTS_2095

Genes: SYNGTS_1227, SYNGTS_2349, SYNGTS_3155, MetaCyc_GJOT_2390_MONOMER, MetaCyc_GJOT_3212_MONOMER, SYNGTS_0498, MetaCyc_GJOT_504_MONOMER, SYNGTS_0549, SYNGTS_2095, MetaCyc_GJOT_555_MONOMER, SYNGTS_2475, MetaCyc_GJOT_2517_MONOMER, SYNGTS_2306, MetaCyc_GJOT_2346_MONOMER, SYNGTS_1147, MetaCyc_GJOT_1161_MONOMER, SYNGTS_2175, MetaCyc_GJOT_2208_MONOMER, SYNGTS_0483, SYNGTS_2338, MetaCyc_GJOT_1168_MONOMER